One subsystem of AGORA2 Enterococcus faecalis ATCC 19433, a genome-scale metabolic model of Enterococcus faecalis ATCC 19433, version 2.01: 171 reactions and 64 genes (part 1 of 2).

1. 14-methyl-hexa-decanoyl-ACP[acyl-carrier-protein] transferase, EC 2.3.1.180
   14-methyl-hexa-decanoyl-ACP + CoA ⇌ acyl carrier protein + fa12coa,Anteiso-C17:0 CoA Anteisoheptadecanoyl-CoA  (cytosol)
   Genes: WMC_RS15585 or WP_002356280.1

2. 2-methylbutanoyl-CoA[acyl-carrier-protein] transferase, EC 2.3.1.180
   2-methylbutanoyl-CoA(4-) + acyl carrier protein ⇌ 2-methylbutanoyl-ACP,2-methylbutyryl-ACP + CoA  (cytosol)
   Genes: WMC_RS15585 or WP_002356280.1

3. 12-methyl-tetra-decanoyl-ACP[acyl-carrier-protein] transferase, EC 2.3.1.180
   12-methyl-tetra-decanoyl-ACP + CoA ⇌ acyl carrier protein + fa4coa,Anteiso-C15:0 CoA Anteisopentadecanoyl-CoA  (cytosol)
   Genes: WP_002356280.1 or WMC_RS15585

4. 2-methylpropionyl-CoA[acyl-carrier-protein] transferase, EC 2.3.1.180
   acyl carrier protein + isobutyryl-CoA(4-) ⇌ 2-methylpropionyl-ACP,isobutyryl-ACP + CoA  (cytosol)
   Genes: WP_002356280.1 or WMC_RS15585

5. 14-methyl-pentadecanoyl-ACP[acyl-carrier-protein] transferase, EC 2.3.1.180
   14-methyl-pentadecanoyl-ACP + CoA ⇌ acyl carrier protein + fa6coa,Iso-C16:0 CoA Isohexadecanoyl-CoA  (cytosol)
   Genes: WP_002356280.1 or WMC_RS15585

6. 15-methyl-hexa-decanoyl-ACP[acyl-carrier-protein] transferase, EC 2.3.1.180
   15-methyl-hexa-decanoyl-ACP + CoA ⇌ acyl carrier protein + fa11coa, Iso-C17:0 CoA Isoheptadecanoyl-CoA  (cytosol)
   Genes: WP_002356280.1 or WMC_RS15585

7. 13-methyl-tetra-decanoyl-ACP[acyl-carrier-protein] transferase, EC 2.3.1.180
   13-methyl-tetra-decanoyl-ACP + CoA ⇌ acyl carrier protein + fa3coa,Iso-C15:0 CoA Isopentadecanoyl-CoA  (cytosol)
   Genes: WP_002356280.1 or WMC_RS15585

8. 12-methyl-tridecanoyl-ACP[acyl-carrier-protein] transferase, EC 2.3.1.180
   12-methyl-tridecanoyl-ACP + CoA ⇌ acyl carrier protein + fa1coa,Iso-C14:0 CoA Isotetradecanoyl-CoA  (cytosol)
   Genes: WP_002356280.1 or WMC_RS15585

9. 3-methylbutanoyl-CoA[acyl-carrier-protein] transferase, EC 2.3.1.180
   acyl carrier protein + Isovaleryl-CoA ⇌ 3-methylbutanoyl-ACP,isovaleryl-ACP + CoA  (cytosol)
   Genes: WP_002356280.1 or WMC_RS15585

10. hexadecanoyl-ACP[acyl-carrier-protein] transferase, EC 2.3.1.180
   CoA + Palmitoyl-ACP (n-C16:0ACP) ⇌ acyl carrier protein + Palmitoyl-CoA (n-C16:0CoA)  (cytosol)
   Genes: WP_002356280.1 or WMC_RS15585

11. stearyl-ACP[acyl-carrier-protein] transferase, EC 2.3.1.180
   CoA + Octadecanoyl-ACP (n-C18:0ACP) ⇌ acyl carrier protein + Stearoyl-CoA (n-C18:0CoA)  (cytosol)
   Genes: WP_002356280.1 or WMC_RS15585

12. tetradecanoyl-ACP[acyl-carrier-protein] transferase, EC 2.3.1.180
   CoA + Myristoyl-ACP (n-C14:0ACP) ⇌ acyl carrier protein + Tetradecanoyl-CoA (n-C14:0CoA)  (cytosol)
   Genes: WMC_RS15585 or WP_002356280.1

13. myristoyl-1-acylglycerol-3-phosphate O-acyltransferase, EC 2.3.1.51
   1-tetradecanoyl-sn-glycerol 3-phosphate + Tetradecanoyl-CoA (n-C14:0CoA) → CoA + 1,2-ditetradecanoyl-sn-glycerol 3-phosphate  (cytosol)
   Genes: WP_002356461.1 or WMC_RS14950

14. CDP-diacylglycerol synthetase (n-C14:0), EC 2.7.7.41
   CTP + H+ + 1,2-ditetradecanoyl-sn-glycerol 3-phosphate → CDP-1,2-ditetradecanoylglycerol + Diphosphate  (cytosol)
   Genes: WMC_RS14195 or WP_002359680.1

15. Phosphatidylglycerol synthase (n-C14:0), EC 2.7.8.5
   CDP-1,2-ditetradecanoylglycerol + Glycerol 3-phosphate → CMP + H+ + Phosphatidylglycerophosphate (ditetradecanoyl, n-C14:0)  (cytosol)
   Genes: WMC_RS17045 or WP_002365382.1

16. phosphatidylglycerol phosphate phosphatase (n-C14:0), EC 3.1.3.27
   H2O + Phosphatidylglycerophosphate (ditetradecanoyl, n-C14:0) → Phosphatidylglycerol (ditetradecanoyl, n-C14:0) + phosphate  (cytosol)
   Genes: WP_002355457.1

17. myristoyl-cardiolipin synthase, EC 2.7.8.-
   2 Phosphatidylglycerol (ditetradecanoyl, n-C14:0) ⇌ cardiolipin (tetratetradecanoyl, n-C14:0) + Glycerol  (cytosol)
   Genes: WMC_RS06045 or WMC_RS10580

18. palmitoyl-cardiolipin synthase, EC 2.7.8.-
   2 Phosphatidylglycerol (dihexadecanoyl, n-C16:0) ⇌ cardiolipin (tetrahexadecanoyl, n-C16:0) + Glycerol  (cytosol)
   Genes: WMC_RS10580 or WMC_RS06045

19. stearoyl-cardiolipin synthase, EC 2.7.8.-
   2 Phosphatidylglycerol (dioctadecanoyl, n-C18:0) ⇌ cardiolipin (tetraoctadecanoyl, n-C18:0) + Glycerol  (cytosol)
   Genes: WMC_RS10580 or WMC_RS06045

20. anteisopentadecanoyl-cardiolipin synthase, EC 2.7.8.-
   2 Phosphatidylglycerol (12-methyl-tetradecanoyl, anteiso-C15) ⇌ cardiolipin (12-methyl-tetradecanoyl, anteiso-C15) + Glycerol  (cytosol)
   Genes: WMC_RS10580 or WMC_RS06045

21. anteisoheptadecanoyl-cardiolipin synthase, EC 2.7.8.-
   2 Phosphatidylglycerol (14-methyl-hexadecanoyl, anteiso-C17) ⇌ cardiolipin (14-methyl-hexadecanoyl, anteiso-C17) + Glycerol  (cytosol)
   Genes: WMC_RS06045 or WMC_RS10580

22. isotetradecanoyl-cardiolipin synthase, EC 2.7.8.-
   2 Phosphatidylglycerol (12-methyltridecanoyl, iso-C14) ⇌ cardiolipin (12-methyl-tridecanoyl, iso-C14) + Glycerol  (cytosol)
   Genes: WMC_RS10580 or WMC_RS06045

23. isopentadecanoyl-cardiolipin synthase, EC 2.7.8.-
   2 Phosphatidylglycerol (13-methyltetradecanoyl, iso-C15) ⇌ cardiolipin (13-methyl-tetradecanoyl, iso-C15) + Glycerol  (cytosol)
   Genes: WMC_RS06045 or WMC_RS10580

24. isohexadecanoyl-cardiolipin synthase, EC 2.7.8.-
   2 Phosphatidylglycerol (14-methylpentadecanoyl, iso-C16) ⇌ cardiolipin (14-methyl-pentadecanoyl, iso-C16) + Glycerol  (cytosol)
   Genes: WMC_RS06045 or WMC_RS10580

25. isoheptadecanoyl-cardiolipin synthase, EC 2.7.8.-
   2 Phosphatidylglycerol (15-methyl-hexadecanoyl, iso-C17) ⇌ cardiolipin (15-methyl-hexadecanoyl, iso-C17) + Glycerol  (cytosol)
   Genes: WMC_RS10580 or WMC_RS06045

26. Glycerol dehydrogenase, EC 1.1.1.6
   Glycerol + NAD+ → glycerone + H+ + NADH  (cytosol)
   Genes: (WMC_RS09645 or WMC_RS17015 or WP_002363858.1 or WMC_RS07235 or WP_002379176.1) or (WP_002363858.1 or WMC_RS17015 or WMC_RS07235 or WP_002379176.1 or WMC_RS09645)

27. Glycerol Kinase, EC 2.7.1.30
   ATP + Glycerol → ADP + Glycerol 3-phosphate + H+  (cytosol)
   Genes: WP_002357138.1 or WMC_RS11990

28. glycerol-3-phosphate acyltransferase (C12:0), EC 2.3.1.15
   Dodecanoyl-ACP (n-C12:0ACP) + Glycerol 3-phosphate → 1-acyl-sn-glycerol 3-phosphate(2-) + acyl carrier protein  (cytosol)
   Genes: WP_002360243.1 or (WMC_RS16855 and WMC_RS10735)

29. 1-tetradecanoyl-sn-glycerol 3-phosphate O-acyltransferase (n-C12:0), EC 2.3.1.51
   1-acyl-sn-glycerol 3-phosphate(2-) + Dodecanoyl-ACP (n-C12:0ACP) → acyl carrier protein + 1,2-didodecanoyl-sn-glycerol 3-phosphate  (cytosol)
   Genes: WP_002356461.1 or WMC_RS14950

30. CDP-diacylglycerol synthetase (n-C12:0), EC 2.7.7.41
   CTP + H+ + 1,2-didodecanoyl-sn-glycerol 3-phosphate → CDP-1,2-didodecanoylglycerol + Diphosphate  (cytosol)
   Genes: WMC_RS14195 or WP_002359680.1

31. Phosphatidylglycerol synthase (n-C12:0), EC 2.7.8.5
   CDP-1,2-didodecanoylglycerol + Glycerol 3-phosphate → CMP + H+ + Phosphatidylglycerophosphate (didodecanoyl, n-C12:0)  (cytosol)
   Genes: WMC_RS17045 or WP_002365382.1

32. phosphatidylglycerol phosphate phosphatase (n-C14:0), EC 3.1.3.27
   H2O + Phosphatidylglycerophosphate (didodecanoyl, n-C12:0) → Phosphatidylglycerol (didodecanoyl, n-C12:0) + phosphate  (cytosol)
   Genes: WP_002355457.1

33. Lysophospholipase L1 (2-acylglycerophosphotidate, n-C12:0), EC 3.1.1.5
   1-acyl-sn-glycerol 3-phosphate(2-) + H2O → laurate + Glycerol 3-phosphate + H+  (cytosol)
   Genes: WMC_RS05650 or WP_002355392.1 or WMC_RS04070

34. glycerol-3-phosphate acyltransferase (C14:0), EC 2.3.1.15
   Glycerol 3-phosphate + Myristoyl-ACP (n-C14:0ACP) → 1-tetradecanoyl-sn-glycerol 3-phosphate + acyl carrier protein  (cytosol)
   Genes: WP_002360243.1 or (WMC_RS10735 and WMC_RS16855)

35. 1-tetradecanoyl-sn-glycerol 3-phosphate O-acyltransferase (n-C14:0), EC 2.3.1.51
   1-tetradecanoyl-sn-glycerol 3-phosphate + Myristoyl-ACP (n-C14:0ACP) → acyl carrier protein + 1,2-ditetradecanoyl-sn-glycerol 3-phosphate  (cytosol)
   Genes: WP_002356461.1 or WMC_RS14950

36. Lysophospholipase L1 (2-acylglycerophosphotidate, n-C14:0), EC 3.1.1.5
   1-tetradecanoyl-sn-glycerol 3-phosphate + H2O → Glycerol 3-phosphate + H+ + tetradecanoate (n-C14:0)  (cytosol)
   Genes: WMC_RS05650 or WMC_RS04070 or WP_002355392.1

37. glycerol-3-phosphate acyltransferase (C14:1), EC 2.3.1.15
   Glycerol 3-phosphate + cis-tetradec-7-enoyl-[acyl-carrier protein] (n-C14:1) → 1-tetradec-7-enoyl-sn-glycerol 3-phosphate + acyl carrier protein  (cytosol)
   Genes: WP_002360243.1 or (WMC_RS10735 and WMC_RS16855)

38. 1-tetradec-7-enoyl-sn-glycerol 3-phosphate O-acyltransferase (n-C14:1), EC 2.3.1.51
   1-tetradec-7-enoyl-sn-glycerol 3-phosphate + cis-tetradec-7-enoyl-[acyl-carrier protein] (n-C14:1) → acyl carrier protein + 1,2-ditetradec-7-enoyl-sn-glycerol 3-phosphate  (cytosol)
   Genes: WMC_RS14950 or WP_002356461.1

39. CDP-diacylglycerol synthetase (n-C14:1), EC 2.7.7.41
   CTP + H+ + 1,2-ditetradec-7-enoyl-sn-glycerol 3-phosphate → CDP-1,2-ditetradec-7-enoylglycerol + Diphosphate  (cytosol)
   Genes: WP_002359680.1 or WMC_RS14195

40. Phosphatidylglycerol synthase (n-C14:1), EC 2.7.8.5
   CDP-1,2-ditetradec-7-enoylglycerol + Glycerol 3-phosphate → CMP + H+ + Phosphatidylglycerophosphate (ditetradec-7-enoyl, n-C14:1)  (cytosol)
   Genes: WP_002365382.1 or WMC_RS17045

41. phosphatidylglycerol phosphate phosphatase (n-C14:1), EC 3.1.3.27
   H2O + Phosphatidylglycerophosphate (ditetradec-7-enoyl, n-C14:1) → Phosphatidylglycerol (ditetradec-7-enoyl, n-C14:1) + phosphate  (cytosol)
   Genes: WP_002355457.1

42. Lysophospholipase L1 (2-acylglycerophosphotidate, n-C14:1), EC 3.1.1.5
   1-tetradec-7-enoyl-sn-glycerol 3-phosphate + H2O → Glycerol 3-phosphate + H+ + tetradecenoate (n-C14:1)  (cytosol)
   Genes: WMC_RS05650 or WP_002355392.1 or WMC_RS04070

43. glycerol-3-phosphate acyltransferase (C16:0), EC 2.3.1.15
   Glycerol 3-phosphate + Palmitoyl-ACP (n-C16:0ACP) → 1-hexadecanoyl-sn-glycerol 3-phosphate + acyl carrier protein  (cytosol)
   Genes: WP_002360243.1 or (WMC_RS10735 and WMC_RS16855)

44. palmitoyl-1-acylglycerol-3-phosphate O-acyltransferase, EC 2.3.1.51
   1-hexadecanoyl-sn-glycerol 3-phosphate + Palmitoyl-CoA (n-C16:0CoA) → CoA + 1,2-dihexadecanoyl-sn-glycerol 3-phosphate  (cytosol)
   Genes: WP_002356461.1 or WMC_RS14950

45. CDP-diacylglycerol synthetase (n-C16:0), EC 2.7.7.41
   CTP + H+ + 1,2-dihexadecanoyl-sn-glycerol 3-phosphate → CDP-1,2-dihexadecanoylglycerol + Diphosphate  (cytosol)
   Genes: WP_002359680.1 or WMC_RS14195

46. Phosphatidylglycerol synthase (n-C16:0), EC 2.7.8.5
   CDP-1,2-dihexadecanoylglycerol + Glycerol 3-phosphate → CMP + H+ + Phosphatidylglycerophosphate (dihexadecanoyl, n-C16:0)  (cytosol)
   Genes: WP_002365382.1 or WMC_RS17045

47. phosphatidylglycerol phosphate phosphatase (n-C16:0), EC 3.1.3.27
   H2O + Phosphatidylglycerophosphate (dihexadecanoyl, n-C16:0) → Phosphatidylglycerol (dihexadecanoyl, n-C16:0) + phosphate  (cytosol)
   Genes: WP_002355457.1

48. 1-hexadecanoyl-sn-glycerol 3-phosphate O-acyltransferase (n-C16:0), EC 2.3.1.51
   1-hexadecanoyl-sn-glycerol 3-phosphate + Palmitoyl-ACP (n-C16:0ACP) → acyl carrier protein + 1,2-dihexadecanoyl-sn-glycerol 3-phosphate  (cytosol)
   Genes: WMC_RS14950 or WP_002356461.1

49. Lysophospholipase L1 (2-acylglycerophosphotidate, n-C16:0), EC 3.1.1.5
   1-hexadecanoyl-sn-glycerol 3-phosphate + H2O → Glycerol 3-phosphate + H+ + Hexadecanoate (n-C16:0)  (cytosol)
   Genes: WMC_RS04070 or WP_002355392.1 or WMC_RS05650

50. glycerol-3-phosphate acyltransferase (C16:1), EC 2.3.1.15
   Glycerol 3-phosphate + cis-hexadec-9-enoyl-[acyl-carrier protein] (n-C16:1) → 1-hexadec-9-enoyl-sn-glycerol 3-phosphate + acyl carrier protein  (cytosol)
   Genes: WP_002360243.1 or (WMC_RS16855 and WMC_RS10735)

51. 1-hexadec-7-enoyl-sn-glycerol 3-phosphate O-acyltransferase (n-C16:1), EC 2.3.1.51
   1-hexadec-9-enoyl-sn-glycerol 3-phosphate + cis-hexadec-9-enoyl-[acyl-carrier protein] (n-C16:1) → acyl carrier protein + 1,2-dihexadec-9-enoyl-sn-glycerol 3-phosphate  (cytosol)
   Genes: WP_002356461.1 or WMC_RS14950

52. CDP-diacylglycerol synthetase (n-C16:1), EC 2.7.7.41
   CTP + H+ + 1,2-dihexadec-9-enoyl-sn-glycerol 3-phosphate → CDP-1,2-dihexadec-9-enoylglycerol + Diphosphate  (cytosol)
   Genes: WMC_RS14195 or WP_002359680.1

53. Phosphatidylglycerol synthase (n-C16:1), EC 2.7.8.5
   CDP-1,2-dihexadec-9-enoylglycerol + Glycerol 3-phosphate → CMP + H+ + Phosphatidylglycerophosphate (dihexadec-9-enoyl, n-C16:1)  (cytosol)
   Genes: WP_002365382.1 or WMC_RS17045

54. phosphatidylglycerol phosphate phosphatase (n-C16:1), EC 3.1.3.27
   H2O + Phosphatidylglycerophosphate (dihexadec-9-enoyl, n-C16:1) → Phosphatidylglycerol (dihexadec-9-enoyl, n-C16:1) + phosphate  (cytosol)
   Genes: WP_002355457.1

55. Lysophospholipase L1 (2-acylglycerophosphotidate, n-C16:1), EC 3.1.1.5
   1-hexadec-9-enoyl-sn-glycerol 3-phosphate + H2O → Glycerol 3-phosphate + H+ + Hexadecenoate (n-C16:1)  (cytosol)
   Genes: WMC_RS05650 or WMC_RS04070 or WP_002355392.1

56. glycerol-3-phosphate acyltransferase (C18:0), EC 2.3.1.15
   Glycerol 3-phosphate + Octadecanoyl-ACP (n-C18:0ACP) → 1-octadecanoyl-sn-glycerol 3-phosphate + acyl carrier protein  (cytosol)
   Genes: WP_002360243.1 or (WMC_RS10735 and WMC_RS16855)

57. stearoyl-1-acylglycerol-3-phosphate O-acyltransferase, EC 2.3.1.51
   1-octadecanoyl-sn-glycerol 3-phosphate + Stearoyl-CoA (n-C18:0CoA) → CoA + 1,2-dioctadecanoyl-sn-glycerol 3-phosphate  (cytosol)
   Genes: WP_002356461.1 or WMC_RS14950

58. CDP-diacylglycerol synthetase (n-C18:0), EC 2.7.7.41
   CTP + H+ + 1,2-dioctadecanoyl-sn-glycerol 3-phosphate → CDP-1,2-dioctadecanoylglycerol + Diphosphate  (cytosol)
   Genes: WP_002359680.1 or WMC_RS14195

59. Phosphatidylglycerol synthase (n-C18:0), EC 2.7.8.5
   CDP-1,2-dioctadecanoylglycerol + Glycerol 3-phosphate → CMP + H+ + Phosphatidylglycerophosphate (dioctadecanoyl, n-C18:0)  (cytosol)
   Genes: WMC_RS17045 or WP_002365382.1

60. phosphatidylglycerol phosphate phosphatase (n-C18:0), EC 3.1.3.27
   H2O + Phosphatidylglycerophosphate (dioctadecanoyl, n-C18:0) → Phosphatidylglycerol (dioctadecanoyl, n-C18:0) + phosphate  (cytosol)
   Genes: WP_002355457.1

61. Phosphatidylserine syntase (n-C18:0), EC 2.7.8.8
   CDP-1,2-dioctadecanoylglycerol + L-serine → CMP + H+ + phosphatidylserine (dioctadecanoyl, n-C18:0)  (cytosol)

62. Phosphatidylserine decarboxylase (n-C18:0), EC 4.1.1.65
   H+ + phosphatidylserine (dioctadecanoyl, n-C18:0) → CO2 + phosphatidylethanolamine (dioctadecanoyl, n-C18:0)  (cytosol)

63. 1-octadecanoyl-sn-glycerol 3-phosphate O-acyltransferase (n-C18:0), EC 2.3.1.51
   1-octadecanoyl-sn-glycerol 3-phosphate + Octadecanoyl-ACP (n-C18:0ACP) → acyl carrier protein + 1,2-dioctadecanoyl-sn-glycerol 3-phosphate  (cytosol)
   Genes: WP_002356461.1 or WMC_RS14950

64. Lysophospholipase L1 (2-acylglycerophosphotidate, n-C18:0), EC 3.1.1.5
   1-octadecanoyl-sn-glycerol 3-phosphate + H2O → Glycerol 3-phosphate + H+ + octadecanoate (n-C18:0)  (cytosol)
   Genes: WMC_RS04070 or WP_002355392.1 or WMC_RS05650

65. glycerol-3-phosphate acyltransferase (C18:1), EC 2.3.1.15
   Glycerol 3-phosphate + cis-octadec-11-enoyl-[acyl-carrier protein] (n-C18:1) → 1-octadec-11-enoyl-sn-glycerol 3-phosphate + acyl carrier protein  (cytosol)
   Genes: WP_002360243.1 or (WMC_RS10735 and WMC_RS16855)

66. 1-octadec-7-enoyl-sn-glycerol 3-phosphate O-acyltransferase (n-C18:1), EC 2.3.1.51
   1-octadec-11-enoyl-sn-glycerol 3-phosphate + cis-octadec-11-enoyl-[acyl-carrier protein] (n-C18:1) → acyl carrier protein + 1,2-dioctadec-11-enoyl-sn-glycerol 3-phosphate  (cytosol)
   Genes: WMC_RS14950 or WP_002356461.1

67. CDP-diacylglycerol synthetase (n-C18:1), EC 2.7.7.41
   CTP + H+ + 1,2-dioctadec-11-enoyl-sn-glycerol 3-phosphate → CDP-1,2-dioctadec-11-enoylglycerol + Diphosphate  (cytosol)
   Genes: WP_002359680.1 or WMC_RS14195

68. Phosphatidylglycerol synthase (n-C18:1), EC 2.7.8.5
   CDP-1,2-dioctadec-11-enoylglycerol + Glycerol 3-phosphate → CMP + H+ + Phosphatidylglycerophosphate (dioctadec-11-enoyl, n-C18:1)  (cytosol)
   Genes: WMC_RS17045 or WP_002365382.1

69. phosphatidylglycerol phosphate phosphatase (n-C18:1), EC 3.1.3.27
   H2O + Phosphatidylglycerophosphate (dioctadec-11-enoyl, n-C18:1) → Phosphatidylglycerol (dioctadec-11-enoyl, n-C18:1) + phosphate  (cytosol)
   Genes: WP_002355457.1

70. Lysophospholipase L1 (2-acylglycerophosphotidate, n-C18:1), EC 3.1.1.5
   1-octadec-11-enoyl-sn-glycerol 3-phosphate + H2O → Glycerol 3-phosphate + H+ + octadecenoate (n-C18:1)  (cytosol)
   Genes: WMC_RS04070 or WP_002355392.1 or WMC_RS05650

71. anteisopentadecanoyl-glycerol-3-phosphate O-acyltransferase, EC 2.3.1.15
   fa4coa,Anteiso-C15:0 CoA Anteisopentadecanoyl-CoA + Glycerol 3-phosphate + H+ → 1-anteisopentadecanoyl-sn-glycerol 3-phosphate (12-methyl-tetradecanoyl, anteiso-C15) + CoA  (cytosol)
   Genes: WP_002360243.1 or (WMC_RS10735 and WMC_RS16855)

72. anteisopentadecanoyl-1-acylglycerol-3-phosphate O-acyltransferase, EC 2.3.1.51
   1-anteisopentadecanoyl-sn-glycerol 3-phosphate (12-methyl-tetradecanoyl, anteiso-C15) + fa4coa,Anteiso-C15:0 CoA Anteisopentadecanoyl-CoA → CoA + H+ + 1,2-dianteisopentadecanoyl-sn-glycerol 3-phosphate (12-methyl-tetradecanoyl, anteiso-C15)  (cytosol)
   Genes: WP_002356461.1 or WMC_RS14950

73. anteisopentadecanoyl-phosphatidate cytidylyltransferase, EC 2.7.7.41
   CTP + H+ + 1,2-dianteisopentadecanoyl-sn-glycerol 3-phosphate (12-methyl-tetradecanoyl, anteiso-C15) → CDP-1,2-dianteisopentadecanoylglycerol (12-methyl-tetradecanoyl, anteiso-C15) + Diphosphate  (cytosol)
   Genes: WP_002359680.1 or WMC_RS14195

74. anteisopentadecanoyl-CDPdiacylglycerolsn-glycerol-3-phosphate 3-phosphatidyltransferase, EC 2.7.8.5
   CDP-1,2-dianteisopentadecanoylglycerol (12-methyl-tetradecanoyl, anteiso-C15) + Glycerol 3-phosphate → CMP + H+ + Phosphatidylglycerophosphate (12-methyl-tetradecanoyl, anteiso-C15)  (cytosol)
   Genes: WMC_RS17045 or WP_002365382.1

75. anteisopentadecanoyl-Phosphatidylglycerophosphate phosphohydrolase, EC 3.1.3.27
   H2O + Phosphatidylglycerophosphate (12-methyl-tetradecanoyl, anteiso-C15) → Phosphatidylglycerol (12-methyl-tetradecanoyl, anteiso-C15) + phosphate  (cytosol)
   Genes: WP_002355457.1

76. anteisoheptadecanoyl-glycerol-3-phosphate O-acyltransferase, EC 2.3.1.15
   fa12coa,Anteiso-C17:0 CoA Anteisoheptadecanoyl-CoA + Glycerol 3-phosphate → 1-anteisoheptadecanoyl-sn-glycerol 3-phosphate (14-methyl-hexadecanoyl, anteiso-C17) + CoA  (cytosol)
   Genes: WP_002360243.1 or (WMC_RS16855 and WMC_RS10735)

77. anteisoheptadecanoyl-1-acylglycerol-3-phosphate O-acyltransferase, EC 2.3.1.51
   1-anteisoheptadecanoyl-sn-glycerol 3-phosphate (14-methyl-hexadecanoyl, anteiso-C17) + fa12coa,Anteiso-C17:0 CoA Anteisoheptadecanoyl-CoA → CoA + 1,2-dianteisoheptadecanoyl-sn-glycerol 3-phosphate (14-methyl-hexadecanoyl, anteiso-C17)  (cytosol)
   Genes: WP_002356461.1 or WMC_RS14950

78. anteisoheptadecanoyl-phosphatidate cytidylyltransferase, EC 2.7.7.41
   CTP + H+ + 1,2-dianteisoheptadecanoyl-sn-glycerol 3-phosphate (14-methyl-hexadecanoyl, anteiso-C17) → CDP-1,2-dianteisoheptadecanoylglycerol (14-methyl-hexadecanoyl, anteiso-C17) + Diphosphate  (cytosol)
   Genes: WP_002359680.1 or WMC_RS14195

79. anteisoheptadecanoyl-CDPdiacylglycerolsn-glycerol-3-phosphate 3-phosphatidyltransferase, EC 2.7.8.5
   CDP-1,2-dianteisoheptadecanoylglycerol (14-methyl-hexadecanoyl, anteiso-C17) + Glycerol 3-phosphate → CMP + H+ + Phosphatidylglycerophosphate (14-methyl-hexadecanoyl, anteiso-C17)  (cytosol)
   Genes: WP_002365382.1 or WMC_RS17045

80. anteisoheptadecanoyl-Phosphatidylglycerophosphate phosphohydrolase, EC 3.1.3.27
   H2O + Phosphatidylglycerophosphate (14-methyl-hexadecanoyl, anteiso-C17) → Phosphatidylglycerol (14-methyl-hexadecanoyl, anteiso-C17) + phosphate  (cytosol)
   Genes: WP_002355457.1

81. anteisoheptadecanoyl-CDPdiacylglycerol-serine O-phosphatidyltransferase, EC 2.7.8.8
   CDP-1,2-dianteisoheptadecanoylglycerol (14-methyl-hexadecanoyl, anteiso-C17) + L-serine → CMP + H+ + Phosphatidylserine (14-methyl-hexadecanoyl, anteiso-C17)  (cytosol)

82. anteisoheptadecanoyl-phosphatidylserine decarboxylase, EC 4.1.1.65
   H+ + Phosphatidylserine (14-methyl-hexadecanoyl, anteiso-C17) → CO2 + Phosphatidylethanolamine (14-methyl-hexadecanoyl, anteiso-C17)  (cytosol)

83. isotetradecanoyl-glycerol-3-phosphate O-acyltransferase, EC 2.3.1.15
   Glycerol 3-phosphate + H+ + fa1coa,Iso-C14:0 CoA Isotetradecanoyl-CoA → 1-isotetradecanoyl-sn-glycerol 3-phosphate (12-methyl-tridecanoyl, iso-C14) + CoA  (cytosol)
   Genes: WP_002360243.1 or (WMC_RS10735 and WMC_RS16855)

84. isotetradecanoyl-1-acylglycerol-3-phosphate O-acyltransferase, EC 2.3.1.51
   1-isotetradecanoyl-sn-glycerol 3-phosphate (12-methyl-tridecanoyl, iso-C14) + fa1coa,Iso-C14:0 CoA Isotetradecanoyl-CoA → CoA + H+ + 1,2-diisotetradecanoyl-sn-glycerol 3-phosphate (12-methyl-tridecanoyl, iso-C14)  (cytosol)
   Genes: WMC_RS14950 or WP_002356461.1

85. isotetradecanoyl-phosphatidate cytidylyltransferase, EC 2.7.7.41
   CTP + H+ + 1,2-diisotetradecanoyl-sn-glycerol 3-phosphate (12-methyl-tridecanoyl, iso-C14) → CDP-1,2-diisotetradecanoylglycerol (12-methyl-tridecanoyl, iso-C14) + Diphosphate  (cytosol)
   Genes: WP_002359680.1 or WMC_RS14195

86. isotetradecanoyl-CDPdiacylglycerolsn-glycerol-3-phosphate 3-phosphatidyltransferase, EC 2.7.8.5
   CDP-1,2-diisotetradecanoylglycerol (12-methyl-tridecanoyl, iso-C14) + Glycerol 3-phosphate → CMP + H+ + Phosphatidylglycerophosphate (12-methyltridecanoyl, iso-C14)  (cytosol)
   Genes: WP_002365382.1 or WMC_RS17045

87. isotetradecanoyl-Phosphatidylglycerophosphate phosphohydrolase, EC 3.1.3.27
   H2O + Phosphatidylglycerophosphate (12-methyltridecanoyl, iso-C14) → Phosphatidylglycerol (12-methyltridecanoyl, iso-C14) + phosphate  (cytosol)
   Genes: WP_002355457.1

Subsystem: Glycerophospholipid metabolism